Fructose and mannose metabolism in Neisseria gonorrhoeae TCDC-NG08107
Subsystem of 940296.3 (emmamglass/PATHGENN), a genome-scale metabolic model of Neisseria gonorrhoeae TCDC-NG08107. It holds 5 reactions and 6 genes.
The model file names no subsystems; reactions are grouped by the subsystem or pathway that their identifiers have in BiGG, VMH, KEGG or MetaCyc, so a group may be only a fragment of its pathway.
Gene identifiers with a prefix, such as ngk:NGK_2200, appear to be sequence matches in KEGG and can belong to other species.

reaction | equation | compartment | EC | gene rule | PMID
Protein-N(pai)-phosphohistidine:sugar N(pai)-phosphotransferase | beta-D-Mannose + Protein N-pros-phosphohistidine <=> D-mannose-6-phosphate + Protein histidine | cytosol | 2.7.1.69 | ngk:NGK_2200 | -
Protein-N(pai)-phosphohistidine:sugar N(pai)-phosphotransferase | D-Mannitol + Protein N-pros-phosphohistidine <=> 1-O-phosphonato-D-mannitol + Protein histidine | cytosol | 2.7.1.69 | dat:HRM2_08670 | -
Protein-N(pai)-phosphohistidine:sugar N(pai)-phosphotransferase | D-Fructose + Protein N-pros-phosphohistidine <=> D-fructose-1-phosphate + Protein histidine | cytosol | 2.7.1.69 | pra:PALO_11160 | -
D-Fructose 1-phosphate D-glyceraldehyde-3-phosphate-lyase | D-fructose-1-phosphate <=> D-Glyceraldehyde + Glycerone-phosphate | cytosol | 4.1.2.13 | ngo:NGO0034 | -
Mannose-1-Phosphate Guanylyltransferase | D-Mannose1-phosphate + GTP => GDP-mannose + PPi | cytosol | 2.7.7.13 | ful:C4N20_04100 or nde:NIDE3388 | -